Pathway: Nitrogen cycle - Polaribacter huanghezhanensis
KEGG pathway phg01310
Organism: Polaribacter huanghezhanensis (Prokaryotes > Bacteria > Bacteroidota > Polaribacter)
The steps and any description are KEGG's general ones. This genome's genes are matched to them by orthology.
Class: Pathway map

[Reactions]
Nitrite => Nitric oxide. Nitric oxide + H2O + Ferricytochrome c <=> Nitrite + Ferrocytochrome c + H+ (R00783, EC 1.7.2.1). Catalysed by nitrite reductase (NO-forming): aniA (KCTC32516_01958).
Nitrite => Nitric oxide. Nitric oxide + H2O + Oxidized azurin <=> Nitrite + Reduced azurin + H+ (R00785, EC 1.7.2.1). Catalysed by nitrite reductase (NO-forming): aniA.
